One subsystem of temp_beforeGIMME (diCenzo-Lab/011_2023_Soybean_FBA), a genome-scale metabolic model of an organism or community that the file does not name: 964 reactions and 173 genes (part 3 of 5).
The model file names no subsystems; reactions are grouped by the subsystem or pathway that their identifiers have in BiGG, VMH, KEGG or MetaCyc, so a group may be only a fragment of its pathway.

409. Bacteroid_ARABabc
   Bacteroid_MNXM91126 [extracellular space] + Bacteroid_atp [cytosol] + Bacteroid_h2o [cytosol] → Bacteroid_adp [cytosol] + Bacteroid_arab__L [cytosol] + Bacteroid_h [cytosol] + Bacteroid_pi [cytosol]
   Genes: Bacteroid_blr1895

410. EXCT_rev_MNXM91126[e]
   Bacteroid_MNXM91126 [extracellular space] + 0.25 Nodule_ATP [cytosol] → 0.25 Nodule_ADP [cytosol] + 0.25 Nodule_MNXM1 [cytosol] + Nodule_MNXM91126 [cytosol] + 0.25 Nodule_MNXM9 [cytosol]

411. EXCT_for_MNXM70[e]
   0.25 Nodule_ATP [cytosol] + Nodule_MNXM70 [cytosol] → Bacteroid_MNXM70 [extracellular space] + 0.25 Nodule_ADP [cytosol] + 0.25 Nodule_MNXM1 [cytosol] + 0.25 Nodule_MNXM9 [cytosol]

412. Bacteroid_ARGORNt3
   Bacteroid_MNXM70 [extracellular space] + Bacteroid_orn [cytosol] ⇌ Bacteroid_MNXM89689 [extracellular space] + Bacteroid_arg__L [cytosol]
   Genes: Bacteroid_blr7323 or Bacteroid_bll7311

413. EXCT_rev_MNXM89689[e]
   Bacteroid_MNXM89689 [extracellular space] + 0.25 Nodule_ATP [cytosol] → 0.25 Nodule_ADP [cytosol] + 0.25 Nodule_MNXM1 [cytosol] + Nodule_MNXM89689 [cytosol] + 0.25 Nodule_MNXM9 [cytosol]

414. Nodule_R_ARG_ORNITHINE_mc
   Nodule_MNXM70 [mitochondrion] + Nodule_MNXM89689 [cytosol] ⇌ Nodule_MNXM70 [cytosol] + Nodule_MNXM89689 [mitochondrion]

415. Nodule_R_ARG_CITRULLINE_mc
   Nodule_L-CITRULLINE [cytosol] + Nodule_MNXM70 [mitochondrion] ⇌ Nodule_L-CITRULLINE [mitochondrion] + Nodule_MNXM70 [cytosol]

416. Nodule_R_HIS_CITRULLINE_mc
   Nodule_L-CITRULLINE [cytosol] + Nodule_MNXM134 [mitochondrion] ⇌ Nodule_L-CITRULLINE [mitochondrion] + Nodule_MNXM134 [cytosol]

417. Nodule_R_LYS_CITRULLINE_mc
   Nodule_L-CITRULLINE [cytosol] + Nodule_MNXM78 [mitochondrion] ⇌ Nodule_L-CITRULLINE [mitochondrion] + Nodule_MNXM78 [cytosol]

418. Nodule_R_ORNITHINE_CITRULLINE_mc
   Nodule_L-CITRULLINE [cytosol] + Nodule_MNXM89689 [mitochondrion] ⇌ Nodule_L-CITRULLINE [mitochondrion] + Nodule_MNXM89689 [cytosol]

419. Nodule_R_HIS_ORNITHINE_mc
   Nodule_MNXM134 [mitochondrion] + Nodule_MNXM89689 [cytosol] ⇌ Nodule_MNXM134 [cytosol] + Nodule_MNXM89689 [mitochondrion]

420. Nodule_R_ARG_HIS_mc
   Nodule_MNXM134 [cytosol] + Nodule_MNXM70 [mitochondrion] ⇌ Nodule_MNXM134 [mitochondrion] + Nodule_MNXM70 [cytosol]

421. Nodule_R_LYS_HIS_mc
   Nodule_MNXM134 [cytosol] + Nodule_MNXM78 [mitochondrion] ⇌ Nodule_MNXM134 [mitochondrion] + Nodule_MNXM78 [cytosol]

422. Nodule_R_ARG_LYS_mc
   Nodule_MNXM70 [mitochondrion] + Nodule_MNXM78 [cytosol] ⇌ Nodule_MNXM70 [cytosol] + Nodule_MNXM78 [mitochondrion]

423. Nodule_R_ARG_cm
   0.25 Nodule_ATP [cytosol] + Nodule_MNXM70 [cytosol] → 0.25 Nodule_ADP [cytosol] + 0.25 Nodule_MNXM1 [cytosol] + Nodule_MNXM70 [mitochondrion] + 0.25 Nodule_MNXM9 [cytosol]

424. Nodule_R_ARG_mc
   0.25 Nodule_ATP [cytosol] + Nodule_MNXM70 [mitochondrion] → 0.25 Nodule_ADP [cytosol] + 0.25 Nodule_MNXM1 [cytosol] + Nodule_MNXM70 [cytosol] + 0.25 Nodule_MNXM9 [cytosol]

425. Nodule_R_LYS_ORNITHINE_mc
   Nodule_MNXM78 [mitochondrion] + Nodule_MNXM89689 [cytosol] ⇌ Nodule_MNXM78 [cytosol] + Nodule_MNXM89689 [mitochondrion]

426. EXCT_for_MNXM78[e]
   0.25 Nodule_ATP [cytosol] + Nodule_MNXM78 [cytosol] → Bacteroid_MNXM78 [extracellular space] + 0.25 Nodule_ADP [cytosol] + 0.25 Nodule_MNXM1 [cytosol] + 0.25 Nodule_MNXM9 [cytosol]

427. EXCT_rev_MNXM78[e]
   Bacteroid_MNXM78 [extracellular space] + 0.25 Nodule_ATP [cytosol] → 0.25 Nodule_ADP [cytosol] + 0.25 Nodule_MNXM1 [cytosol] + Nodule_MNXM78 [cytosol] + 0.25 Nodule_MNXM9 [cytosol]

428. Nodule_R_LYS_cp
   0.25 Nodule_ATP [cytosol] + Nodule_MNXM78 [cytosol] → 0.25 Nodule_ADP [cytosol] + 0.25 Nodule_MNXM1 [cytosol] + Nodule_MNXM78 [compartment p] + 0.25 Nodule_MNXM9 [cytosol]

429. Nodule_R_LYS_pc
   0.25 Nodule_ATP [cytosol] + Nodule_MNXM78 [compartment p] → 0.25 Nodule_ADP [cytosol] + 0.25 Nodule_MNXM1 [cytosol] + Nodule_MNXM78 [cytosol] + 0.25 Nodule_MNXM9 [cytosol]

430. EXCT_for_MNXM134[e]
   0.25 Nodule_ATP [cytosol] + Nodule_MNXM134 [cytosol] → Bacteroid_MNXM134 [extracellular space] + 0.25 Nodule_ADP [cytosol] + 0.25 Nodule_MNXM1 [cytosol] + 0.25 Nodule_MNXM9 [cytosol]

431. Bacteroid_HISabc
   Bacteroid_MNXM134 [extracellular space] + Bacteroid_atp [cytosol] + Bacteroid_h2o [cytosol] → Bacteroid_adp [cytosol] + Bacteroid_h [cytosol] + Bacteroid_his__L [cytosol] + Bacteroid_pi [cytosol]
   Genes: Bacteroid_bll1199 and Bacteroid_bll5889

432. EXCT_rev_MNXM134[e]
   Bacteroid_MNXM134 [extracellular space] + 0.25 Nodule_ATP [cytosol] → 0.25 Nodule_ADP [cytosol] + Nodule_MNXM134 [cytosol] + 0.25 Nodule_MNXM1 [cytosol] + 0.25 Nodule_MNXM9 [cytosol]

433. Nodule_R_HIS_cp
   0.25 Nodule_ATP [cytosol] + Nodule_MNXM134 [cytosol] → 0.25 Nodule_ADP [cytosol] + Nodule_MNXM134 [compartment p] + 0.25 Nodule_MNXM1 [cytosol] + 0.25 Nodule_MNXM9 [cytosol]

434. Nodule_R_HIS_pc
   0.25 Nodule_ATP [cytosol] + Nodule_MNXM134 [compartment p] → 0.25 Nodule_ADP [cytosol] + Nodule_MNXM134 [cytosol] + 0.25 Nodule_MNXM1 [cytosol] + 0.25 Nodule_MNXM9 [cytosol]

435. Nodule_R_ORNITHINE_CITRULLINE_pc
   Nodule_L-CITRULLINE [cytosol] + Nodule_MNXM89689 [compartment p] ⇌ Nodule_L-CITRULLINE [compartment p] + Nodule_MNXM89689 [cytosol]

436. Nodule_R_L-CITRULLINE_pc
   0.25 Nodule_ATP [cytosol] + Nodule_L-CITRULLINE [compartment p] → 0.25 Nodule_ADP [cytosol] + Nodule_L-CITRULLINE [cytosol] + 0.25 Nodule_MNXM1 [cytosol] + 0.25 Nodule_MNXM9 [cytosol]

437. Nodule_R_L-CITRULLINE_cp
   0.25 Nodule_ATP [cytosol] + Nodule_L-CITRULLINE [cytosol] → 0.25 Nodule_ADP [cytosol] + Nodule_L-CITRULLINE [compartment p] + 0.25 Nodule_MNXM1 [cytosol] + 0.25 Nodule_MNXM9 [cytosol]

438. EXCT_for_MNXM89689[e]
   0.25 Nodule_ATP [cytosol] + Nodule_MNXM89689 [cytosol] → Bacteroid_MNXM89689 [extracellular space] + 0.25 Nodule_ADP [cytosol] + 0.25 Nodule_MNXM1 [cytosol] + 0.25 Nodule_MNXM9 [cytosol]

439. EXCT_rev_MNXM70[e]
   Bacteroid_MNXM70 [extracellular space] + 0.25 Nodule_ATP [cytosol] → 0.25 Nodule_ADP [cytosol] + 0.25 Nodule_MNXM1 [cytosol] + Nodule_MNXM70 [cytosol] + 0.25 Nodule_MNXM9 [cytosol]

440. EXCT_for_MNXM147[e]
   0.25 Nodule_ATP [cytosol] + Nodule_MNXM147 [cytosol] → Bacteroid_MNXM147 [extracellular space] + 0.25 Nodule_ADP [cytosol] + 0.25 Nodule_MNXM1 [cytosol] + 0.25 Nodule_MNXM9 [cytosol]

441. EXCT_rev_MNXM147[e]
   Bacteroid_MNXM147 [extracellular space] + 0.25 Nodule_ATP [cytosol] → 0.25 Nodule_ADP [cytosol] + Nodule_MNXM147 [cytosol] + 0.25 Nodule_MNXM1 [cytosol] + 0.25 Nodule_MNXM9 [cytosol]

442. EXCT_for_MNXM974[e]
   0.25 Nodule_ATP [cytosol] + Nodule_MNXM974 [cytosol] → Bacteroid_MNXM974 [extracellular space] + 0.25 Nodule_ADP [cytosol] + 0.25 Nodule_MNXM1 [cytosol] + 0.25 Nodule_MNXM9 [cytosol]

443. Bacteroid_ASPDt
   Bacteroid_MNXM974 [extracellular space] → Bacteroid_asp__D [cytosol]

444. EXCT_rev_MNXM974[e]
   Bacteroid_MNXM974 [extracellular space] + 0.25 Nodule_ATP [cytosol] → 0.25 Nodule_ADP [cytosol] + 0.25 Nodule_MNXM1 [cytosol] + Nodule_MNXM974 [cytosol] + 0.25 Nodule_MNXM9 [cytosol]

445. EXCT_for_MNXM1142[e]
   0.25 Nodule_ATP [cytosol] + Nodule_MNXM1142 [cytosol] → Bacteroid_MNXM1142 [extracellular space] + 0.25 Nodule_ADP [cytosol] + 0.25 Nodule_MNXM1 [cytosol] + 0.25 Nodule_MNXM9 [cytosol]

446. Bacteroid_CELLBabc
   Bacteroid_MNXM1142 [extracellular space] + Bacteroid_atp [cytosol] + Bacteroid_h2o [cytosol] → Bacteroid_adp [cytosol] + Bacteroid_cellb [cytosol] + Bacteroid_h [cytosol] + Bacteroid_pi [cytosol]
   Genes: Bacteroid_blr4557 or Bacteroid_blr4845 or Bacteroid_blr3570 or Bacteroid_bll6352 or Bacteroid_blr3917 or Bacteroid_blr3571

447. EXCT_rev_MNXM1142[e]
   Bacteroid_MNXM1142 [extracellular space] + 0.25 Nodule_ATP [cytosol] → 0.25 Nodule_ADP [cytosol] + Nodule_MNXM1142 [cytosol] + 0.25 Nodule_MNXM1 [cytosol] + 0.25 Nodule_MNXM9 [cytosol]

448. EXCT_for_MNXM90[e]
   0.25 Nodule_ATP [cytosol] + Nodule_MNXM90 [cytosol] → Bacteroid_MNXM90 [extracellular space] + 0.25 Nodule_ADP [cytosol] + 0.25 Nodule_MNXM1 [cytosol] + 0.25 Nodule_MNXM9 [cytosol]

449. Bacteroid_CHLabc
   Bacteroid_MNXM90 [extracellular space] + Bacteroid_atp [cytosol] + Bacteroid_h2o [cytosol] → Bacteroid_adp [cytosol] + Bacteroid_chol [cytosol] + Bacteroid_h [cytosol] + Bacteroid_pi [cytosol]
   Genes: Bacteroid_blr6489 and Bacteroid_blr6490

450. EXCT_rev_MNXM90[e]
   Bacteroid_MNXM90 [extracellular space] + 0.25 Nodule_ATP [cytosol] → 0.25 Nodule_ADP [cytosol] + 0.25 Nodule_MNXM1 [cytosol] + Nodule_MNXM90 [cytosol] + 0.25 Nodule_MNXM9 [cytosol]

451. EXCT_for_MNXM229[e]
   0.25 Nodule_ATP [cytosol] + Nodule_MNXM229 [cytosol] → Bacteroid_MNXM229 [extracellular space] + 0.25 Nodule_ADP [cytosol] + 0.25 Nodule_MNXM1 [cytosol] + 0.25 Nodule_MNXM9 [cytosol]

452. Bacteroid_CHOLPt
   Bacteroid_MNXM229 [extracellular space] ⇌ Bacteroid_cholp [cytosol]

453. EXCT_rev_MNXM229[e]
   Bacteroid_MNXM229 [extracellular space] + 0.25 Nodule_ATP [cytosol] → 0.25 Nodule_ADP [cytosol] + 0.25 Nodule_MNXM1 [cytosol] + Nodule_MNXM229 [cytosol] + 0.25 Nodule_MNXM9 [cytosol]

454. EXCT_for_MNXM761[e]
   0.25 Nodule_ATP [cytosol] + Nodule_MNXM761 [cytosol] → Bacteroid_MNXM761 [extracellular space] + 0.25 Nodule_ADP [cytosol] + 0.25 Nodule_MNXM1 [cytosol] + 0.25 Nodule_MNXM9 [cytosol]

455. EXCT_rev_MNXM761[e]
   Bacteroid_MNXM761 [extracellular space] + 0.25 Nodule_ATP [cytosol] → 0.25 Nodule_ADP [cytosol] + 0.25 Nodule_MNXM1 [cytosol] + Nodule_MNXM761 [cytosol] + 0.25 Nodule_MNXM9 [cytosol]

456. EXCT_for_MNXM1191[e]
   0.25 Nodule_ATP [cytosol] + Nodule_MNXM1191 [cytosol] → Bacteroid_MNXM1191 [extracellular space] + 0.25 Nodule_ADP [cytosol] + 0.25 Nodule_MNXM1 [cytosol] + 0.25 Nodule_MNXM9 [cytosol]

457. EXCT_rev_MNXM1191[e]
   Bacteroid_MNXM1191 [extracellular space] + 0.25 Nodule_ATP [cytosol] → 0.25 Nodule_ADP [cytosol] + Nodule_MNXM1191 [cytosol] + 0.25 Nodule_MNXM1 [cytosol] + 0.25 Nodule_MNXM9 [cytosol]

458. EXCT_for_MNXM55[e]
   0.25 Nodule_ATP [cytosol] + Nodule_MNXM55 [cytosol] → Bacteroid_MNXM55 [extracellular space] + 0.25 Nodule_ADP [cytosol] + 0.25 Nodule_MNXM1 [cytosol] + 0.25 Nodule_MNXM9 [cytosol]

459. Bacteroid_CYSabc
   Bacteroid_MNXM55 [extracellular space] + Bacteroid_atp [cytosol] + Bacteroid_h2o [cytosol] → Bacteroid_adp [cytosol] + Bacteroid_cys__L [cytosol] + Bacteroid_h [cytosol] + Bacteroid_pi [cytosol]
   Genes: (Bacteroid_bll3977 and Bacteroid_bll3978 and Bacteroid_bll3979 and Bacteroid_bll3980) or (Bacteroid_bll6387 and Bacteroid_bll6388 and Bacteroid_bll6389 and Bacteroid_bll6390) or (Bacteroid_bll6911 and Bacteroid_bll6912 and Bacteroid_bll6913 and Bacteroid_bll6914) or (Bacteroid_bll7203 and Bacteroid_bll7204 and Bacteroid_bll7205 and Bacteroid_bll7206)

460. EXCT_rev_MNXM55[e]
   Bacteroid_MNXM55 [extracellular space] + 0.25 Nodule_ATP [cytosol] → 0.25 Nodule_ADP [cytosol] + 0.25 Nodule_MNXM1 [cytosol] + Nodule_MNXM55 [cytosol] + 0.25 Nodule_MNXM9 [cytosol]

461. Nodule_R_CYS_cm
   0.25 Nodule_ATP [cytosol] + Nodule_MNXM55 [cytosol] → 0.25 Nodule_ADP [cytosol] + 0.25 Nodule_MNXM1 [cytosol] + Nodule_MNXM55 [mitochondrion] + 0.25 Nodule_MNXM9 [cytosol]

462. Nodule_R_CYS_mc
   0.25 Nodule_ATP [cytosol] + Nodule_MNXM55 [mitochondrion] → 0.25 Nodule_ADP [cytosol] + 0.25 Nodule_MNXM1 [cytosol] + Nodule_MNXM55 [cytosol] + 0.25 Nodule_MNXM9 [cytosol]

463. Nodule_R_CYS_cp
   0.25 Nodule_ATP [cytosol] + Nodule_MNXM55 [cytosol] → 0.25 Nodule_ADP [cytosol] + 0.25 Nodule_MNXM1 [cytosol] + Nodule_MNXM55 [compartment p] + 0.25 Nodule_MNXM9 [cytosol]

464. Nodule_R_CYS_pc
   0.25 Nodule_ATP [cytosol] + Nodule_MNXM55 [compartment p] → 0.25 Nodule_ADP [cytosol] + 0.25 Nodule_MNXM1 [cytosol] + Nodule_MNXM55 [cytosol] + 0.25 Nodule_MNXM9 [cytosol]

465. EXCT_for_MNXM460[e]
   0.25 Nodule_ATP [cytosol] + Nodule_MNXM460 [cytosol] → Bacteroid_MNXM460 [extracellular space] + 0.25 Nodule_ADP [cytosol] + 0.25 Nodule_MNXM1 [cytosol] + 0.25 Nodule_MNXM9 [cytosol]

466. Bacteroid_DHAt
   Bacteroid_MNXM460 [extracellular space] → Bacteroid_dha [cytosol]

467. EXCT_rev_MNXM460[e]
   Bacteroid_MNXM460 [extracellular space] + 0.25 Nodule_ATP [cytosol] → 0.25 Nodule_ADP [cytosol] + 0.25 Nodule_MNXM1 [cytosol] + Nodule_MNXM460 [cytosol] + 0.25 Nodule_MNXM9 [cytosol]

468. Nodule_R_AMP_cp
   Nodule_AMP [cytosol] + 0.25 Nodule_ATP [cytosol] → 0.25 Nodule_ADP [cytosol] + Nodule_AMP [compartment p] + 0.25 Nodule_MNXM1 [cytosol] + 0.25 Nodule_MNXM9 [cytosol]

469. Nodule_R_AMP_pc
   Nodule_AMP [compartment p] + 0.25 Nodule_ATP [cytosol] → 0.25 Nodule_ADP [cytosol] + Nodule_AMP [cytosol] + 0.25 Nodule_MNXM1 [cytosol] + 0.25 Nodule_MNXM9 [cytosol]

470. Nodule_R_ASCORBATE_CPD-330_mc
   Nodule_ASCORBATE [mitochondrion] + Nodule_CPD-330 [cytosol] ⇌ Nodule_ASCORBATE [cytosol] + Nodule_CPD-330 [mitochondrion]

471. Nodule_R_CO2_pc
   Nodule_MNXM13 [compartment p] ⇌ Nodule_MNXM13 [cytosol]

472. Nodule_R_CO2_xc
   Nodule_MNXM13 [compartment x] ⇌ Nodule_MNXM13 [cytosol]

473. EXCT_for_MNXM13[e]
   Nodule_MNXM13 [cytosol] → Bacteroid_MNXM13 [extracellular space]

474. Bacteroid_CO2t
   Bacteroid_MNXM13 [extracellular space] ⇌ Bacteroid_co2 [cytosol]

475. EXCT_rev_MNXM13[e]
   Bacteroid_MNXM13 [extracellular space] → Nodule_MNXM13 [cytosol]

476. Nodule_R_CO2_cm
   0.25 Nodule_ATP [cytosol] + Nodule_MNXM13 [cytosol] → 0.25 Nodule_ADP [cytosol] + Nodule_MNXM13 [mitochondrion] + 0.25 Nodule_MNXM1 [cytosol] + 0.25 Nodule_MNXM9 [cytosol]

477. Nodule_R_CO2_mc
   0.25 Nodule_ATP [cytosol] + Nodule_MNXM13 [mitochondrion] → 0.25 Nodule_ADP [cytosol] + Nodule_MNXM13 [cytosol] + 0.25 Nodule_MNXM1 [cytosol] + 0.25 Nodule_MNXM9 [cytosol]

478. Nodule_R_GLUTACONYL-COA_CO-A_mc
   Nodule_CO-A [cytosol] + Nodule_GLUTACONYL-COA [mitochondrion] ⇌ Nodule_CO-A [mitochondrion] + Nodule_GLUTACONYL-COA [cytosol]

479. Nodule_R_GLUTACONYL-COA_CO-A_xc
   Nodule_CO-A [cytosol] + Nodule_GLUTACONYL-COA [compartment x] ⇌ Nodule_CO-A [compartment x] + Nodule_GLUTACONYL-COA [cytosol]

480. Nodule_R_H2O_mc
   Nodule_MNXM2 [mitochondrion] ⇌ Nodule_MNXM2 [cytosol]

481. Nodule_R_H2O_pc
   Nodule_MNXM2 [compartment p] ⇌ Nodule_MNXM2 [cytosol]

482. Nodule_R_H2O_xc
   Nodule_MNXM2 [compartment x] ⇌ Nodule_MNXM2 [cytosol]

483. EXCT_for_MNXM2[e]
   Nodule_MNXM2 [cytosol] → Bacteroid_MNXM2 [extracellular space]

484. Bacteroid_H2Ot
   Bacteroid_MNXM2 [extracellular space] ⇌ Bacteroid_h2o [cytosol]

485. Bacteroid_6PGLabc
   Bacteroid_6pgl [cytosol] + Bacteroid_atp [cytosol] + Bacteroid_h2o [cytosol] → Bacteroid_MNXM429 [extracellular space] + Bacteroid_adp [cytosol] + Bacteroid_h [cytosol] + Bacteroid_pi [cytosol]

486. Bacteroid_CGLYabc
   Bacteroid_MNXM683 [extracellular space] + Bacteroid_atp [cytosol] + Bacteroid_h2o [cytosol] → Bacteroid_adp [cytosol] + Bacteroid_cgly [cytosol] + Bacteroid_h [cytosol] + Bacteroid_pi [cytosol]

487. Bacteroid_FUCLabc
   Bacteroid_MNXM40586 [extracellular space] + Bacteroid_atp [cytosol] + Bacteroid_h2o [cytosol] → Bacteroid_adp [cytosol] + Bacteroid_fuc__L [cytosol] + Bacteroid_h [cytosol] + Bacteroid_pi [cytosol]
   Genes: Bacteroid_blr3208 and Bacteroid_blr3210 and Bacteroid_blr3209

488. Bacteroid_GALabc
   Bacteroid_MNXM390 [extracellular space] + Bacteroid_atp [cytosol] + Bacteroid_h2o [cytosol] → Bacteroid_adp [cytosol] + Bacteroid_gal [cytosol] + Bacteroid_h [cytosol] + Bacteroid_pi [cytosol]
   Genes: Bacteroid_blr3208 and Bacteroid_blr3210 and Bacteroid_blr3209

489. Bacteroid_GLCAabc
   Bacteroid_atp [cytosol] + Bacteroid_glc_A [extracellular space] + Bacteroid_h2o [cytosol] → Bacteroid_adp [cytosol] + Bacteroid_glc_A [cytosol] + Bacteroid_h [cytosol] + Bacteroid_pi [cytosol]
   Genes: Bacteroid_blr4842 and Bacteroid_blr4843 and Bacteroid_blr4844 and (Bacteroid_blr4557 or Bacteroid_blr4845 or Bacteroid_blr3570 or Bacteroid_bll6352 or Bacteroid_blr3917 or Bacteroid_blr3571)

490. Bacteroid_GLCabc
   Bacteroid_atp [cytosol] + Bacteroid_glc_bD [extracellular space] + Bacteroid_h2o [cytosol] → Bacteroid_adp [cytosol] + Bacteroid_glc_bD [cytosol] + Bacteroid_h [cytosol] + Bacteroid_pi [cytosol]
   Genes: Bacteroid_blr4842 and Bacteroid_blr4843 and Bacteroid_blr4844 and (Bacteroid_blr4557 or Bacteroid_blr4845 or Bacteroid_blr3570 or Bacteroid_bll6352 or Bacteroid_blr3917 or Bacteroid_blr3571)

491. Bacteroid_GLYCabc
   Bacteroid_MNXM89612 [extracellular space] + Bacteroid_atp [cytosol] + Bacteroid_h2o [cytosol] → Bacteroid_adp [cytosol] + Bacteroid_glyc [cytosol] + Bacteroid_h [cytosol] + Bacteroid_pi [cytosol]
   Genes: Bacteroid_blr2442 and Bacteroid_blr2439 and Bacteroid_blr2440 and Bacteroid_blr2437 and Bacteroid_blr2438

492. Bacteroid_GTHRDabc
   Bacteroid_atp [cytosol] + Bacteroid_gthrd [cytosol] + Bacteroid_h2o [cytosol] → Bacteroid_MNXM57 [extracellular space] + Bacteroid_adp [cytosol] + Bacteroid_h [cytosol] + Bacteroid_pi [cytosol]

493. EXCT_rev_MNXM57[e]
   Bacteroid_MNXM57 [extracellular space] + 0.25 Nodule_ATP [cytosol] → 0.25 Nodule_ADP [cytosol] + 0.25 Nodule_MNXM1 [cytosol] + Nodule_MNXM57 [cytosol] + 0.25 Nodule_MNXM9 [cytosol]

494. EXCT_for_MNXM57[e]
   0.25 Nodule_ATP [cytosol] + Nodule_MNXM57 [cytosol] → Bacteroid_MNXM57 [extracellular space] + 0.25 Nodule_ADP [cytosol] + 0.25 Nodule_MNXM1 [cytosol] + 0.25 Nodule_MNXM9 [cytosol]

495. Nodule_R_GLUTATHIONE_cp
   0.25 Nodule_ATP [cytosol] + Nodule_MNXM57 [cytosol] → 0.25 Nodule_ADP [cytosol] + 0.25 Nodule_MNXM1 [cytosol] + Nodule_MNXM57 [compartment p] + 0.25 Nodule_MNXM9 [cytosol]

496. Nodule_R_GLUTATHIONE_pc
   0.25 Nodule_ATP [cytosol] + Nodule_MNXM57 [compartment p] → 0.25 Nodule_ADP [cytosol] + 0.25 Nodule_MNXM1 [cytosol] + Nodule_MNXM57 [cytosol] + 0.25 Nodule_MNXM9 [cytosol]

497. Bacteroid_ILEabc
   Bacteroid_MNXM231 [extracellular space] + Bacteroid_atp [cytosol] + Bacteroid_h2o [cytosol] → Bacteroid_adp [cytosol] + Bacteroid_h [cytosol] + Bacteroid_ile__L [cytosol] + Bacteroid_pi [cytosol]
   Genes: Bacteroid_blr3183 and Bacteroid_blr3184 and Bacteroid_blr3185 and Bacteroid_blr3186 and Bacteroid_blr3187

498. Bacteroid_LEUabc
   Bacteroid_MNXM140 [extracellular space] + Bacteroid_atp [cytosol] + Bacteroid_h2o [cytosol] → Bacteroid_adp [cytosol] + Bacteroid_h [cytosol] + Bacteroid_leu__L [cytosol] + Bacteroid_pi [cytosol]
   Genes: Bacteroid_bll1054 and Bacteroid_bll1055 and Bacteroid_bll1056 and Bacteroid_bll1057 and Bacteroid_bll1058

499. Bacteroid_MALTabc
   Bacteroid_MNXM165 [extracellular space] + Bacteroid_atp [cytosol] + Bacteroid_h2o [cytosol] → Bacteroid_adp [cytosol] + Bacteroid_h [cytosol] + Bacteroid_malt [cytosol] + Bacteroid_pi [cytosol]
   Genes: Bacteroid_blr4557 or Bacteroid_blr4845 or Bacteroid_blr3570 or Bacteroid_bll6352 or Bacteroid_blr3917 or Bacteroid_blr3571

500. Bacteroid_MANabc
   Bacteroid_MNXM182 [extracellular space] + Bacteroid_atp [cytosol] + Bacteroid_h2o [cytosol] → Bacteroid_adp [cytosol] + Bacteroid_h [cytosol] + Bacteroid_man [cytosol] + Bacteroid_pi [cytosol]
   Genes: Bacteroid_blr4557 or Bacteroid_blr4845 or Bacteroid_blr3570 or Bacteroid_bll6352 or Bacteroid_blr3917 or Bacteroid_blr3571

501. Bacteroid_METabc
   Bacteroid_MNXM61 [extracellular space] + Bacteroid_atp [cytosol] + Bacteroid_h2o [cytosol] → Bacteroid_adp [cytosol] + Bacteroid_h [cytosol] + Bacteroid_met__L [cytosol] + Bacteroid_pi [cytosol]
   Genes: Bacteroid_blr4501

502. Bacteroid_PHEMEabc
   Bacteroid_atp [cytosol] + Bacteroid_h2o [cytosol] + Bacteroid_pheme [cytosol] → Bacteroid_MNXM249 [extracellular space] + Bacteroid_adp [cytosol] + Bacteroid_h [cytosol] + Bacteroid_pi [cytosol]
   Genes: Bacteroid_bsr0470 and Bacteroid_blr0469 and Bacteroid_blr0468 and Bacteroid_blr0467

503. EXCT_rev_MNXM249[e]
   Bacteroid_MNXM249 [extracellular space] + 0.25 Nodule_ATP [cytosol] → 0.25 Nodule_ADP [cytosol] + 0.25 Nodule_MNXM1 [cytosol] + Nodule_MNXM249 [cytosol] + 0.25 Nodule_MNXM9 [cytosol]

504. EXCT_for_MNXM249[e]
   0.25 Nodule_ATP [cytosol] + Nodule_MNXM249 [cytosol] → Bacteroid_MNXM249 [extracellular space] + 0.25 Nodule_ADP [cytosol] + 0.25 Nodule_MNXM1 [cytosol] + 0.25 Nodule_MNXM9 [cytosol]

505. Bacteroid_PTRCabc
   Bacteroid_atp [cytosol] + Bacteroid_h2o [cytosol] + Bacteroid_ptrc [cytosol] → Bacteroid_MNXM118 [extracellular space] + Bacteroid_adp [cytosol] + Bacteroid_h [cytosol] + Bacteroid_pi [cytosol]
   Genes: Bacteroid_blr3806 and Bacteroid_bll7103 and Bacteroid_bll7104 and Bacteroid_bll7105

506. EXCT_rev_MNXM118[e]
   Bacteroid_MNXM118 [extracellular space] + 0.25 Nodule_ATP [cytosol] → 0.25 Nodule_ADP [cytosol] + Nodule_MNXM118 [cytosol] + 0.25 Nodule_MNXM1 [cytosol] + 0.25 Nodule_MNXM9 [cytosol]

507. EXCT_for_MNXM118[e]
   0.25 Nodule_ATP [cytosol] + Nodule_MNXM118 [cytosol] → Bacteroid_MNXM118 [extracellular space] + 0.25 Nodule_ADP [cytosol] + 0.25 Nodule_MNXM1 [cytosol] + 0.25 Nodule_MNXM9 [cytosol]

508. Bacteroid_RIBabc
   Bacteroid_MNXM242 [extracellular space] + Bacteroid_atp [cytosol] + Bacteroid_h2o [cytosol] → Bacteroid_adp [cytosol] + Bacteroid_h [cytosol] + Bacteroid_pi [cytosol] + Bacteroid_rib__D [cytosol]
   Genes: (Bacteroid_bll2674 and Bacteroid_bll2675 and Bacteroid_bll2676 and Bacteroid_bll2677) or ((Bacteroid_bll2677 or Bacteroid_bll5784 or Bacteroid_blr4885 or Bacteroid_bll6324 or Bacteroid_blr2270) and (Bacteroid_bll2675 or Bacteroid_bll2676 or Bacteroid_bll5783 or Bacteroid_bll6328 or Bacteroid_blr1122 or Bacteroid_blr2271 or Bacteroid_blr4886 or Bacteroid_blr7867 or Bacteroid_blr7869) and (Bacteroid_bll2674 or Bacteroid_bll5782 or Bacteroid_bll6327 or Bacteroid_blr1123 or Bacteroid_blr2269 or Bacteroid_blr4884 or Bacteroid_blr7868) and Bacteroid_bll5783 and Bacteroid_bll5784) or (Bacteroid_blr2269 and Bacteroid_blr2270 and Bacteroid_blr2271) or (Bacteroid_blr7867 and Bacteroid_blr7868 and Bacteroid_blr7869)

509. Bacteroid_SERabc
   Bacteroid_MNXM53 [extracellular space] + Bacteroid_atp [cytosol] + Bacteroid_h2o [cytosol] → Bacteroid_adp [cytosol] + Bacteroid_h [cytosol] + Bacteroid_pi [cytosol] + Bacteroid_ser__L [cytosol]
   Genes: (Bacteroid_bll3977 and Bacteroid_bll3978 and Bacteroid_bll3979 and Bacteroid_bll3980) or (Bacteroid_bll6387 and Bacteroid_bll6388 and Bacteroid_bll6389 and Bacteroid_bll6390) or (Bacteroid_bll6911 and Bacteroid_bll6912 and Bacteroid_bll6913 and Bacteroid_bll6914) or (Bacteroid_bll7203 and Bacteroid_bll7204 and Bacteroid_bll7205 and Bacteroid_bll7206)

510. Bacteroid_SULabc
   Bacteroid_MNXM58 [extracellular space] + Bacteroid_atp [cytosol] + Bacteroid_h2o [cytosol] → Bacteroid_adp [cytosol] + Bacteroid_h [cytosol] + Bacteroid_pi [cytosol] + Bacteroid_so4 [cytosol]
   Genes: Bacteroid_blr1482 and Bacteroid_blr1483 and Bacteroid_blr1484 and Bacteroid_blr1485

511. Bacteroid_TREpts
   Bacteroid_MNXM198 [extracellular space] + Bacteroid_atp [cytosol] + Bacteroid_h2o [cytosol] → Bacteroid_adp [cytosol] + Bacteroid_h [cytosol] + Bacteroid_pi [cytosol] + Bacteroid_tre [cytosol]
   Genes: Bacteroid_blr3224

512. Bacteroid_TSULabc
   Bacteroid_MNXM323 [extracellular space] + Bacteroid_atp [cytosol] + Bacteroid_h2o [cytosol] → Bacteroid_adp [cytosol] + Bacteroid_h [cytosol] + Bacteroid_pi [cytosol] + Bacteroid_tsul [cytosol]
   Genes: Bacteroid_blr1485

513. Bacteroid_TYRLabc
   Bacteroid_MNXM76 [extracellular space] + Bacteroid_atp [cytosol] + Bacteroid_h2o [cytosol] → Bacteroid_adp [cytosol] + Bacteroid_h [cytosol] + Bacteroid_pi [cytosol] + Bacteroid_tyr__L [cytosol]
   Genes: (Bacteroid_bll3977 and Bacteroid_bll3978 and Bacteroid_bll3979 and Bacteroid_bll3980) or (Bacteroid_bll6387 and Bacteroid_bll6388 and Bacteroid_bll6389 and Bacteroid_bll6390) or (Bacteroid_bll6911 and Bacteroid_bll6912 and Bacteroid_bll6913 and Bacteroid_bll6914) or (Bacteroid_bll7203 and Bacteroid_bll7204 and Bacteroid_bll7205 and Bacteroid_bll7206)

514. Bacteroid_UREAabc
   Bacteroid_MNXM117 [extracellular space] + Bacteroid_atp [cytosol] + Bacteroid_h2o [cytosol] → Bacteroid_adp [cytosol] + Bacteroid_h [cytosol] + Bacteroid_pi [cytosol] + Bacteroid_urea [cytosol]
   Genes: (Bacteroid_blr0967 and Bacteroid_blr0968 and Bacteroid_blr0969 and Bacteroid_blr0970 and Bacteroid_blr0971) or (Bacteroid_blr1448 and Bacteroid_blr1449 and Bacteroid_blr1450 and Bacteroid_blr1451 and Bacteroid_blr1452)

515. Bacteroid_VALabc
   Bacteroid_MNXM199 [extracellular space] + Bacteroid_atp [cytosol] + Bacteroid_h2o [cytosol] → Bacteroid_adp [cytosol] + Bacteroid_h [cytosol] + Bacteroid_pi [cytosol] + Bacteroid_val__L [cytosol]
   Genes: Bacteroid_blr7848 and Bacteroid_blr7832 and Bacteroid_blr1065 and Bacteroid_blr7823 and Bacteroid_blr7824

516. Bacteroid_XYLabc
   Bacteroid_MNXM348 [extracellular space] + Bacteroid_atp [cytosol] + Bacteroid_h2o [cytosol] → Bacteroid_adp [cytosol] + Bacteroid_h [cytosol] + Bacteroid_pi [cytosol] + Bacteroid_xyl__D [cytosol]
   Genes: Bacteroid_blr7099 or Bacteroid_blr3566 or Bacteroid_bll6356 or Bacteroid_blr1889 or Bacteroid_bll2731 or Bacteroid_blr7064

517. Bacteroid_MOBDabc
   Bacteroid_MNXM1026 [extracellular space] + Bacteroid_atp [cytosol] + Bacteroid_h2o [cytosol] → Bacteroid_adp [cytosol] + Bacteroid_h [cytosol] + Bacteroid_mobd [cytosol] + Bacteroid_pi [cytosol]

518. Bacteroid_rxnGFTPcpd00919
   Bacteroid_MNXM722779 [extracellular space] + Bacteroid_atp [cytosol] + Bacteroid_h2o [cytosol] → Bacteroid_adp [cytosol] + Bacteroid_h [cytosol] + Bacteroid_hcit [cytosol] + Bacteroid_pi [cytosol]

519. EXCT_rev_MNXM2[e]
   Bacteroid_MNXM2 [extracellular space] → Nodule_MNXM2 [cytosol]

520. Nodule_R_O2_mc
   Nodule_MNXM4 [mitochondrion] ⇌ Nodule_MNXM4 [cytosol]

521. Nodule_R_O2_xc
   Nodule_MNXM4 [compartment x] ⇌ Nodule_MNXM4 [cytosol]

522. EXCT_for_MNXM4[e]
   Nodule_MNXM4 [cytosol] → Bacteroid_MNXM4 [extracellular space]

523. Bacteroid_O2t
   Bacteroid_MNXM4 [extracellular space] ⇌ Bacteroid_o2 [cytosol]

524. EXCT_rev_MNXM4[e]
   Bacteroid_MNXM4 [extracellular space] → Nodule_MNXM4 [cytosol]

525. Nodule_R_O2_cp
   0.25 Nodule_ATP [cytosol] + Nodule_MNXM4 [cytosol] → 0.25 Nodule_ADP [cytosol] + 0.25 Nodule_MNXM1 [cytosol] + Nodule_MNXM4 [compartment p] + 0.25 Nodule_MNXM9 [cytosol]

526. Nodule_R_O2_pc
   0.25 Nodule_ATP [cytosol] + Nodule_MNXM4 [compartment p] → 0.25 Nodule_ADP [cytosol] + 0.25 Nodule_MNXM1 [cytosol] + Nodule_MNXM4 [cytosol] + 0.25 Nodule_MNXM9 [cytosol]

527. Nodule_R_SAM_SHAC_pc
   Nodule_ADENOSYL-HOMO-CYS [cytosol] + Nodule_S-ADENOSYLMETHIONINE [compartment p] ⇌ Nodule_ADENOSYL-HOMO-CYS [compartment p] + Nodule_S-ADENOSYLMETHIONINE [cytosol]

528. Nodule_R_UBIQUINONE_UBIQUINOL_mc
   Nodule_Ubiquinols [cytosol] + Nodule_Ubiquinones [mitochondrion] ⇌ Nodule_Ubiquinols [mitochondrion] + Nodule_Ubiquinones [cytosol]

529. Bacteroid_Cot
   Bacteroid_co [cytosol] ⇌ Bacteroid_MNXM10881 [extracellular space]

530. EXCT_rev_MNXM10881[e]
   Bacteroid_MNXM10881 [extracellular space] → Nodule_MNXM10881 [cytosol]

531. EXCT_for_MNXM10881[e]
   Nodule_MNXM10881 [cytosol] → Bacteroid_MNXM10881 [extracellular space]

532. Bacteroid_FDXOXt
   Bacteroid_MNXM178 [extracellular space] ⇌ Bacteroid_fdxox [cytosol]

533. Bacteroid_FDXRDt
   Bacteroid_MNXM169 [extracellular space] ⇌ Bacteroid_fdxrd [cytosol]

534. Bacteroid_FICYTCt
   Bacteroid_ficytC [extracellular space] ⇌ Bacteroid_ficytC [cytosol]

535. Bacteroid_FOCYTCt
   Bacteroid_MNXM746 [extracellular space] ⇌ Bacteroid_focytC [cytosol]

536. Bacteroid_N2Ot
   Bacteroid_n2o [extracellular space] ⇌ Bacteroid_n2o [cytosol]

537. Leave_R_ORNITHINE_CITRULLINE_pc
   Leave_L-CITRULLINE [cytosol] + Leave_L-ORNITHINE [compartment p] ⇌ Leave_L-CITRULLINE [compartment p] + Leave_L-ORNITHINE [cytosol]

538. Leave_R_L-CITRULLINE_pc
   0.25 Leave_ATP [cytosol] + Leave_L-CITRULLINE [compartment p] → 0.25 Leave_ADP [cytosol] + Leave_L-CITRULLINE [cytosol] + 0.25 Leave_PROTON [cytosol] + 0.25 Leave_Pi [cytosol]

539. Leave_R_L-CITRULLINE_cp
   0.25 Leave_ATP [cytosol] + Leave_L-CITRULLINE [cytosol] → 0.25 Leave_ADP [cytosol] + Leave_L-CITRULLINE [compartment p] + 0.25 Leave_PROTON [cytosol] + 0.25 Leave_Pi [cytosol]

540. Bacteroid_ETOHt
   Bacteroid_MNXM303 [extracellular space] ⇌ Bacteroid_etoh [cytosol]

541. Bacteroid_FALDt
   Bacteroid_MNXM56 [extracellular space] ⇌ Bacteroid_fald [cytosol]

542. Bacteroid_FE2t
   Bacteroid_MNXM111 [extracellular space] → Bacteroid_fe2 [cytosol]
   Genes: Bacteroid_blr3904 or (Bacteroid_blr4504 and Bacteroid_bll7968) or (Bacteroid_bsr6522 and Bacteroid_blr6523)

543. Bacteroid_GAM6Pt
   Bacteroid_MNXM370 [extracellular space] ⇌ Bacteroid_gam6p [cytosol]

544. Bacteroid_H2O2t
   Bacteroid_MNXM22 [extracellular space] ⇌ Bacteroid_h2o2 [cytosol]

545. Bacteroid_H2t
   Bacteroid_MNXM195 [extracellular space] ⇌ Bacteroid_h2 [cytosol]

546. Bacteroid_MALNtir
   Bacteroid_MNXM477 [extracellular space] ⇌ Bacteroid_malon [cytosol]

547. Bacteroid_MAN1Pt
   Bacteroid_MNXM721 [extracellular space] → Bacteroid_man1p [cytosol]

548. Bacteroid_MEOHt
   Bacteroid_MNXM157 [extracellular space] ⇌ Bacteroid_meoh [cytosol]

549. Bacteroid_N2t
   Bacteroid_n2 [extracellular space] ⇌ Bacteroid_n2 [cytosol]

550. Bacteroid_Not
   Bacteroid_MNXM228 [extracellular space] ⇌ Bacteroid_no [cytosol]

551. EXCT_for_MNXM303[e]
   0.25 Nodule_ATP [cytosol] + Nodule_MNXM303 [cytosol] → Bacteroid_MNXM303 [extracellular space] + 0.25 Nodule_ADP [cytosol] + 0.25 Nodule_MNXM1 [cytosol] + 0.25 Nodule_MNXM9 [cytosol]

552. EXCT_rev_MNXM303[e]
   Bacteroid_MNXM303 [extracellular space] + 0.25 Nodule_ATP [cytosol] → 0.25 Nodule_ADP [cytosol] + 0.25 Nodule_MNXM1 [cytosol] + Nodule_MNXM303 [cytosol] + 0.25 Nodule_MNXM9 [cytosol]

553. EXCT_for_MNXM56[e]
   0.25 Nodule_ATP [cytosol] + Nodule_MNXM56 [cytosol] → Bacteroid_MNXM56 [extracellular space] + 0.25 Nodule_ADP [cytosol] + 0.25 Nodule_MNXM1 [cytosol] + 0.25 Nodule_MNXM9 [cytosol]

554. EXCT_rev_MNXM56[e]
   Bacteroid_MNXM56 [extracellular space] + 0.25 Nodule_ATP [cytosol] → 0.25 Nodule_ADP [cytosol] + 0.25 Nodule_MNXM1 [cytosol] + Nodule_MNXM56 [cytosol] + 0.25 Nodule_MNXM9 [cytosol]

555. EXCT_for_MNXM111[e]
   0.25 Nodule_ATP [cytosol] + Nodule_MNXM111 [cytosol] → Bacteroid_MNXM111 [extracellular space] + 0.25 Nodule_ADP [cytosol] + 0.25 Nodule_MNXM1 [cytosol] + 0.25 Nodule_MNXM9 [cytosol]

556. EXCT_rev_MNXM111[e]
   Bacteroid_MNXM111 [extracellular space] + 0.25 Nodule_ATP [cytosol] → 0.25 Nodule_ADP [cytosol] + Nodule_MNXM111 [cytosol] + 0.25 Nodule_MNXM1 [cytosol] + 0.25 Nodule_MNXM9 [cytosol]

557. EXCT_for_MNXM40586[e]
   0.25 Nodule_ATP [cytosol] + Nodule_MNXM40586 [cytosol] → Bacteroid_MNXM40586 [extracellular space] + 0.25 Nodule_ADP [cytosol] + 0.25 Nodule_MNXM1 [cytosol] + 0.25 Nodule_MNXM9 [cytosol]

558. EXCT_rev_MNXM40586[e]
   Bacteroid_MNXM40586 [extracellular space] + 0.25 Nodule_ATP [cytosol] → 0.25 Nodule_ADP [cytosol] + 0.25 Nodule_MNXM1 [cytosol] + Nodule_MNXM40586 [cytosol] + 0.25 Nodule_MNXM9 [cytosol]

559. EXCT_for_MNXM93[e]
   0.25 Nodule_ATP [cytosol] + Nodule_MNXM93 [cytosol] → Bacteroid_MNXM93 [extracellular space] + 0.25 Nodule_ADP [cytosol] + 0.25 Nodule_MNXM1 [cytosol] + 0.25 Nodule_MNXM9 [cytosol]

560. EXCT_rev_MNXM93[e]
   Bacteroid_MNXM93 [extracellular space] + 0.25 Nodule_ATP [cytosol] → 0.25 Nodule_ADP [cytosol] + 0.25 Nodule_MNXM1 [cytosol] + Nodule_MNXM93 [cytosol] + 0.25 Nodule_MNXM9 [cytosol]

561. Nodule_R_FUM_cp
   0.25 Nodule_ATP [cytosol] + Nodule_MNXM93 [cytosol] → 0.25 Nodule_ADP [cytosol] + 0.25 Nodule_MNXM1 [cytosol] + Nodule_MNXM93 [compartment p] + 0.25 Nodule_MNXM9 [cytosol]

562. Nodule_R_FUM_pc
   0.25 Nodule_ATP [cytosol] + Nodule_MNXM93 [compartment p] → 0.25 Nodule_ADP [cytosol] + 0.25 Nodule_MNXM1 [cytosol] + Nodule_MNXM93 [cytosol] + 0.25 Nodule_MNXM9 [cytosol]

563. EXCT_for_MNXM390[e]
   0.25 Nodule_ATP [cytosol] + Nodule_MNXM390 [cytosol] → Bacteroid_MNXM390 [extracellular space] + 0.25 Nodule_ADP [cytosol] + 0.25 Nodule_MNXM1 [cytosol] + 0.25 Nodule_MNXM9 [cytosol]

564. EXCT_rev_MNXM390[e]
   Bacteroid_MNXM390 [extracellular space] + 0.25 Nodule_ATP [cytosol] → 0.25 Nodule_ADP [cytosol] + 0.25 Nodule_MNXM1 [cytosol] + Nodule_MNXM390 [cytosol] + 0.25 Nodule_MNXM9 [cytosol]

565. EXCT_for_MNXM370[e]
   0.25 Nodule_ATP [cytosol] + Nodule_MNXM370 [cytosol] → Bacteroid_MNXM370 [extracellular space] + 0.25 Nodule_ADP [cytosol] + 0.25 Nodule_MNXM1 [cytosol] + 0.25 Nodule_MNXM9 [cytosol]

566. EXCT_rev_MNXM370[e]
   Bacteroid_MNXM370 [extracellular space] + 0.25 Nodule_ATP [cytosol] → 0.25 Nodule_ADP [cytosol] + 0.25 Nodule_MNXM1 [cytosol] + Nodule_MNXM370 [cytosol] + 0.25 Nodule_MNXM9 [cytosol]

567. EXCT_for_MNXM29[e]
   0.25 Nodule_ATP [cytosol] + Nodule_MNXM29 [cytosol] → Bacteroid_MNXM29 [extracellular space] + 0.25 Nodule_ADP [cytosol] + 0.25 Nodule_MNXM1 [cytosol] + 0.25 Nodule_MNXM9 [cytosol]

568. EXCT_rev_MNXM29[e]
   Bacteroid_MNXM29 [extracellular space] + 0.25 Nodule_ATP [cytosol] → 0.25 Nodule_ADP [cytosol] + 0.25 Nodule_MNXM1 [cytosol] + Nodule_MNXM29 [cytosol] + 0.25 Nodule_MNXM9 [cytosol]

569. Nodule_R_GLY_cp
   0.25 Nodule_ATP [cytosol] + Nodule_MNXM29 [cytosol] → 0.25 Nodule_ADP [cytosol] + 0.25 Nodule_MNXM1 [cytosol] + Nodule_MNXM29 [compartment p] + 0.25 Nodule_MNXM9 [cytosol]

570. Nodule_R_GLY_pc
   0.25 Nodule_ATP [cytosol] + Nodule_MNXM29 [compartment p] → 0.25 Nodule_ADP [cytosol] + 0.25 Nodule_MNXM1 [cytosol] + Nodule_MNXM29 [cytosol] + 0.25 Nodule_MNXM9 [cytosol]

571. Nodule_R_GLY_cx
   0.25 Nodule_ATP [cytosol] + Nodule_MNXM29 [cytosol] → 0.25 Nodule_ADP [cytosol] + 0.25 Nodule_MNXM1 [cytosol] + Nodule_MNXM29 [compartment x] + 0.25 Nodule_MNXM9 [cytosol]

572. Nodule_R_GLY_xc
   0.25 Nodule_ATP [cytosol] + Nodule_MNXM29 [compartment x] → 0.25 Nodule_ADP [cytosol] + 0.25 Nodule_MNXM1 [cytosol] + Nodule_MNXM29 [cytosol] + 0.25 Nodule_MNXM9 [cytosol]

573. EXCT_for_MNXM89612[e]
   0.25 Nodule_ATP [cytosol] + Nodule_MNXM89612 [cytosol] → Bacteroid_MNXM89612 [extracellular space] + 0.25 Nodule_ADP [cytosol] + 0.25 Nodule_MNXM1 [cytosol] + 0.25 Nodule_MNXM9 [cytosol]

574. EXCT_rev_MNXM89612[e]
   Bacteroid_MNXM89612 [extracellular space] + 0.25 Nodule_ATP [cytosol] → 0.25 Nodule_ADP [cytosol] + 0.25 Nodule_MNXM1 [cytosol] + Nodule_MNXM89612 [cytosol] + 0.25 Nodule_MNXM9 [cytosol]

575. EXCT_for_MNXM259[e]
   0.25 Nodule_ATP [cytosol] + Nodule_MNXM259 [cytosol] → Bacteroid_MNXM259 [extracellular space] + 0.25 Nodule_ADP [cytosol] + 0.25 Nodule_MNXM1 [cytosol] + 0.25 Nodule_MNXM9 [cytosol]

576. EXCT_rev_MNXM259[e]
   Bacteroid_MNXM259 [extracellular space] + 0.25 Nodule_ATP [cytosol] → 0.25 Nodule_ADP [cytosol] + 0.25 Nodule_MNXM1 [cytosol] + Nodule_MNXM259 [cytosol] + 0.25 Nodule_MNXM9 [cytosol]

577. EXCT_for_MNXM195[e]
   Nodule_MNXM195 [cytosol] → Bacteroid_MNXM195 [extracellular space]

578. EXCT_rev_MNXM195[e]
   Bacteroid_MNXM195 [extracellular space] → Nodule_MNXM195 [cytosol]

579. EXCT_for_MNXM22[e]
   0.25 Nodule_ATP [cytosol] + Nodule_MNXM22 [cytosol] → Bacteroid_MNXM22 [extracellular space] + 0.25 Nodule_ADP [cytosol] + 0.25 Nodule_MNXM1 [cytosol] + 0.25 Nodule_MNXM9 [cytosol]

580. EXCT_rev_MNXM22[e]
   Bacteroid_MNXM22 [extracellular space] + 0.25 Nodule_ATP [cytosol] → 0.25 Nodule_ADP [cytosol] + 0.25 Nodule_MNXM1 [cytosol] + Nodule_MNXM22 [cytosol] + 0.25 Nodule_MNXM9 [cytosol]

581. EXCT_for_MNXM60[e]
   0.25 Nodule_ATP [cytosol] + Nodule_MNXM60 [cytosol] → Bacteroid_MNXM60 [extracellular space] + 0.25 Nodule_ADP [cytosol] + 0.25 Nodule_MNXM1 [cytosol] + 0.25 Nodule_MNXM9 [cytosol]

582. EXCT_rev_MNXM60[e]
   Bacteroid_MNXM60 [extracellular space] + 0.25 Nodule_ATP [cytosol] → 0.25 Nodule_ADP [cytosol] + 0.25 Nodule_MNXM1 [cytosol] + Nodule_MNXM60 [cytosol] + 0.25 Nodule_MNXM9 [cytosol]

583. EXCT_for_MNXM231[e]
   0.25 Nodule_ATP [cytosol] + Nodule_MNXM231 [cytosol] → Bacteroid_MNXM231 [extracellular space] + 0.25 Nodule_ADP [cytosol] + 0.25 Nodule_MNXM1 [cytosol] + 0.25 Nodule_MNXM9 [cytosol]

584. EXCT_rev_MNXM231[e]
   Bacteroid_MNXM231 [extracellular space] + 0.25 Nodule_ATP [cytosol] → 0.25 Nodule_ADP [cytosol] + 0.25 Nodule_MNXM1 [cytosol] + Nodule_MNXM231 [cytosol] + 0.25 Nodule_MNXM9 [cytosol]

585. Nodule_R_ILE_cm
   0.25 Nodule_ATP [cytosol] + Nodule_MNXM231 [cytosol] → 0.25 Nodule_ADP [cytosol] + 0.25 Nodule_MNXM1 [cytosol] + Nodule_MNXM231 [mitochondrion] + 0.25 Nodule_MNXM9 [cytosol]

586. Nodule_R_ILE_mc
   0.25 Nodule_ATP [cytosol] + Nodule_MNXM231 [mitochondrion] → 0.25 Nodule_ADP [cytosol] + 0.25 Nodule_MNXM1 [cytosol] + Nodule_MNXM231 [cytosol] + 0.25 Nodule_MNXM9 [cytosol]

587. Nodule_R_ILE_cp
   0.25 Nodule_ATP [cytosol] + Nodule_MNXM231 [cytosol] → 0.25 Nodule_ADP [cytosol] + 0.25 Nodule_MNXM1 [cytosol] + Nodule_MNXM231 [compartment p] + 0.25 Nodule_MNXM9 [cytosol]

588. Nodule_R_ILE_pc
   0.25 Nodule_ATP [cytosol] + Nodule_MNXM231 [compartment p] → 0.25 Nodule_ADP [cytosol] + 0.25 Nodule_MNXM1 [cytosol] + Nodule_MNXM231 [cytosol] + 0.25 Nodule_MNXM9 [cytosol]

589. EXCT_for_MNXM140[e]
   0.25 Nodule_ATP [cytosol] + Nodule_MNXM140 [cytosol] → Bacteroid_MNXM140 [extracellular space] + 0.25 Nodule_ADP [cytosol] + 0.25 Nodule_MNXM1 [cytosol] + 0.25 Nodule_MNXM9 [cytosol]

590. EXCT_rev_MNXM140[e]
   Bacteroid_MNXM140 [extracellular space] + 0.25 Nodule_ATP [cytosol] → 0.25 Nodule_ADP [cytosol] + Nodule_MNXM140 [cytosol] + 0.25 Nodule_MNXM1 [cytosol] + 0.25 Nodule_MNXM9 [cytosol]

591. Nodule_R_LEU_cm
   0.25 Nodule_ATP [cytosol] + Nodule_MNXM140 [cytosol] → 0.25 Nodule_ADP [cytosol] + Nodule_MNXM140 [mitochondrion] + 0.25 Nodule_MNXM1 [cytosol] + 0.25 Nodule_MNXM9 [cytosol]

592. Nodule_R_LEU_mc
   0.25 Nodule_ATP [cytosol] + Nodule_MNXM140 [mitochondrion] → 0.25 Nodule_ADP [cytosol] + Nodule_MNXM140 [cytosol] + 0.25 Nodule_MNXM1 [cytosol] + 0.25 Nodule_MNXM9 [cytosol]

Subsystem: Transport